R_gnavus (DriesClose/Validation-PaRMMoSaHN): sucrose biosynthesis III
Organism: an organism or community that the file does not name
4 reactions and 1 gene.

1. D-glucose-6-phosphate aldose-ketose-isomerase, EC 5.3.1.9
   D-glucose-6-phosphate <=> D-fructose-6-phosphate  (cytosol)
   Genes: BPNJPA_03435

2. beta-D-Glucose 6-phosphate ketol-isomerase, EC 5.3.1.9
   beta-D-Glucose 6-phosphate <=> D-fructose-6-phosphate  (cytosol)
   Genes: BPNJPA_03435

3. alpha-D-Glucose 6-phosphate ketol-isomerase, EC 5.3.1.9
   D-glucose-6-phosphate <=> beta-D-Glucose 6-phosphate  (cytosol)
   Genes: BPNJPA_03435

4. alpha-D-Glucose 6-phosphate ketol-isomerase, EC 5.3.1.9
   6-O-phosphonato-alpha-D-glucopyranose <=> 6-O-phosphonato-beta-D-fructofuranose  (cytosol)
   Genes: BPNJPA_03435